# Citrate cycle (TCA cycle) - Synechocystis sp. IPPAS B-1465
KEGG pathway syo00020
Organism: Synechocystis sp. IPPAS B-1465 (Prokaryotes > Bacteria > Cyanobacteriota > Synechocystis)
Projected from a reference pathway through KEGG orthologs, so not all of it need apply to this organism.
Class: Metabolism > Carbohydrate metabolism

The citrate cycle (TCA cycle, Krebs cycle) is an important aerobic pathway for the final steps of the oxidation of carbohydrates and fatty acids. The cycle starts with acetyl-CoA, the activated form of acetate, derived from glycolysis and pyruvate oxidation for carbohydrates and from beta oxidation of fatty acids. The two-carbon acetyl group in acetyl-CoA is transferred to the four-carbon compound of oxaloacetate to form the six-carbon compound of citrate. In a series of reactions two carbons in citrate are oxidized to CO2 and the reaction pathway supplies NADH for use in the oxidative phosphorylation and other metabolic processes. The pathway also supplies important precursor metabolites including 2-oxoglutarate. At the end of the cycle the remaining four-carbon part is transformed back to oxaloacetate. According to the genome sequence data, many organisms seem to lack genes for the full cycle, but contain genes for specific segments.

[Citrate cycle, first carbon oxidation, oxaloacetate => 2-oxoglutarate (module M00010, complete in this genome)]
(1) Oxaloacetate + Acetyl-CoA <=> Citrate. Citrate + CoA <=> Acetyl-CoA + H2O + Oxaloacetate (R00351, EC 2.3.3.1, 2.3.3.5). Catalysed by citrate synthase: C7I86_12015.
(2) Citrate <=> Isocitrate. Citrate <=> cis-Aconitate + H2O (R01325, EC 4.2.1.3). Catalysed by aconitate hydratase 2 / 2-methylisocitrate dehydratase: acnB (C7I86_15625). Then: Isocitrate <=> cis-Aconitate + H2O (R01900, EC 4.2.1.3). Catalysed by aconitate hydratase 2 / 2-methylisocitrate dehydratase: acnB. Alternatively: Citrate <=> Isocitrate (R01324, EC 4.2.1.3). Catalysed by aconitate hydratase 2 / 2-methylisocitrate dehydratase: acnB.
(3) Isocitrate => 2-Oxoglutarate. Isocitrate + NADP+ <=> Oxalosuccinate + NADPH + H+ (R01899, EC 1.1.1.42). Catalysed by isocitrate dehydrogenase: C7I86_01355. Then: Oxalosuccinate <=> 2-Oxoglutarate + CO2 (R00268, EC 1.1.1.42). Catalysed by isocitrate dehydrogenase: C7I86_01355. Alternatively: Isocitrate + NADP+ <=> 2-Oxoglutarate + CO2 + NADPH + H+ (R00267, EC 1.1.1.42). Catalysed by isocitrate dehydrogenase: C7I86_01355.

[Pyruvate oxidation, pyruvate => acetyl-CoA (module M00307, complete in this genome)]
(1) Pyruvate + Thiamin diphosphate => 2-(alpha-Hydroxyethyl)thiamine diphosphate. Pyruvate + Thiamin diphosphate <=> 2-(alpha-Hydroxyethyl)thiamine diphosphate + CO2 (R00014, EC 1.2.4.1). Catalysed by pyruvate dehydrogenase E1 component subunit alpha: pdhA (C7I86_10545); pyruvate dehydrogenase E1 component subunit beta: C7I86_04480.
(2) 2-(alpha-Hydroxyethyl)thiamine diphosphate + Enzyme N6-(lipoyl)lysine <=> [Dihydrolipoyllysine-residue acetyltransferase] S-acetyldihydrolipoyllysine + Thiamin diphosphate (R03270, EC 1.2.4.1). Catalysed by pyruvate dehydrogenase E1 component subunit alpha: pdhA; pyruvate dehydrogenase E1 component subunit beta: C7I86_04480.
(3) [Dihydrolipoyllysine-residue acetyltransferase] S-acetyldihydrolipoyllysine <=> Acetyl-CoA + Enzyme N6-(dihydrolipoyl)lysine. Acetyl-CoA + Enzyme N6-(dihydrolipoyl)lysine <=> CoA + [Dihydrolipoyllysine-residue acetyltransferase] S-acetyldihydrolipoyllysine (R02569, EC 2.3.1.12). Catalysed by pyruvate dehydrogenase E2 component (dihydrolipoyllysine-residue acetyltransferase): C7I86_10660.
  Alternative to steps 1-3: Pyruvate => Acetyl-CoA. Pyruvate + CoA + NAD+ <=> Acetyl-CoA + CO2 + NADH + H+ (R00209, EC 1.2.1.104). Catalysed by pyruvate dehydrogenase E1 component subunit alpha: pdhA; pyruvate dehydrogenase E1 component subunit beta: C7I86_04480; dihydrolipoyl dehydrogenase: lpdA (C7I86_00925); pyruvate dehydrogenase E2 component (dihydrolipoyllysine-residue acetyltransferase): C7I86_10660. Alternatively: 2 Reduced ferredoxin + Acetyl-CoA + CO2 + 2 H+ <=> 2 Oxidized ferredoxin + Pyruvate + CoA (R01196, EC 1.2.7.1). Catalysed by pyruvate-ferredoxin/flavodoxin oxidoreductase: nifJ (C7I86_14685). Alternatively: Pyruvate + CoA + Oxidized flavodoxin <=> Acetyl-CoA + CO2 + Reduced flavodoxin (R10866, EC 1.2.8.1). Catalysed by pyruvate-ferredoxin/flavodoxin oxidoreductase: nifJ.
(4) Enzyme N6-(dihydrolipoyl)lysine <=> Enzyme N6-(lipoyl)lysine. Enzyme N6-(dihydrolipoyl)lysine + NAD+ <=> Enzyme N6-(lipoyl)lysine + NADH + H+ (R07618, EC 1.8.1.4). Catalysed by dihydrolipoyl dehydrogenase: lpdA.

[Citrate cycle (TCA cycle, Krebs cycle) (module M00009, partly present)]
(1) Acetyl-CoA + Oxaloacetate <=> Citrate. Reaction R00351 (C7I86_12015), as in step 1 of module M00010.
(2) Citrate <=> Isocitrate. Reaction R01325 (acnB), as in step 2 of module M00010. Then: Reaction R01900 (acnB), as in step 2 of module M00010. Alternatively: Reaction R01324 (acnB), as in step 2 of module M00010.
(3) Isocitrate => 2-Oxoglutarate. Reaction R01899 (C7I86_01355), as in step 3 of module M00010. Then: Reaction R00268 (C7I86_01355), as in step 3 of module M00010. Alternatively: Reaction R00267 (C7I86_01355), as in step 3 of module M00010.
(4) 2-Oxoglutarate + Enzyme N6-(lipoyl)lysine => [Dihydrolipoyllysine-residue succinyltransferase] S-succinyldihydrolipoyllysine. Reaction R00621 then R03316 or R01700. No gene is listed for this step.
(5) [Dihydrolipoyllysine-residue succinyltransferase] S-succinyldihydrolipoyllysine <=> Succinyl-CoA + Enzyme N6-(dihydrolipoyl)lysine. Reaction R02570. No gene is listed for this step.
(6) Enzyme N6-(dihydrolipoyl)lysine <=> Enzyme N6-(lipoyl)lysine. Reaction R07618 (lpdA), as in step 4 of module M00307.
(7) Succinyl-CoA <=> Succinate. ATP + Succinate + CoA <=> ADP + Orthophosphate + Succinyl-CoA (R00405, EC 6.2.1.5). Catalysed by succinyl-CoA synthetase alpha subunit: C7I86_09405; succinyl-CoA synthetase beta subunit: C7I86_01925.
(8) Succinate <=> Fumarate. Quinone + Succinate <=> Hydroquinone + Fumarate (R02164, EC 1.3.5.1). Catalysed by succinate dehydrogenase flavoprotein subunit: C7I86_04875; succinate dehydrogenase iron-sulfur subunit: C7I86_06190, C7I86_13460; succinate dehydrogenase cytochrome b subunit: C7I86_12855.
(9) Fumarate <=> (S)-Malate. (S)-Malate <=> Fumarate + H2O (R01082, EC 4.2.1.2). Catalysed by fumarate hydratase, class II: fumC (C7I86_11675).
(10) (S)-Malate <=> Oxaloacetate. (S)-Malate + NAD+ <=> Oxaloacetate + NADH + H+ (R00342, EC 1.1.1.37). Catalysed by malate dehydrogenase: mdh (C7I86_13125).

[Compounds on the reference map, across all species]
Pyruvate; Acetyl-CoA; 2-Oxoglutarate; Oxaloacetate; Succinate; Thiamin diphosphate; Phosphoenolpyruvate; Succinyl-CoA; Fumarate; (S)-Malate; Citrate; Isocitrate; cis-Aconitate; 2-(alpha-Hydroxyethyl)thiamine diphosphate; Oxalosuccinate; 3-Carboxy-1-hydroxypropyl-ThPP; Enzyme N6-(lipoyl)lysine; Enzyme N6-(dihydrolipoyl)lysine; [Dihydrolipoyllysine-residue succinyltransferase] S-succinyldihydrolipoyllysine; [Dihydrolipoyllysine-residue acetyltransferase] S-acetyldihydrolipoyllysine

[Modules complete in this genome]
  Citrate cycle, first carbon oxidation, oxaloacetate => 2-oxoglutarate (M00010)
  Pyruvate oxidation, pyruvate => acetyl-CoA (M00307)

[Related pathways]
  Glycolysis / Gluconeogenesis; Ascorbate and aldarate metabolism; Fatty acid biosynthesis; Fatty acid degradation; Oxidative phosphorylation; Arginine biosynthesis; Alanine, aspartate and glutamate metabolism; Valine, leucine and isoleucine degradation; Tyrosine metabolism; D-Amino acid metabolism; Glyoxylate and dicarboxylate metabolism
